Phenylalanine, tyrosine and tryptophan biosynthesis in Corynebacterium diphtheriae (strain PW8)
Subsystem of Path2Models BMID000000141292, a genome-scale metabolic model of Corynebacterium diphtheriae (strain PW8). It holds 29 reactions and 43 genes.
The model assigns no subsystems; reactions are grouped by the KEGG pathway of their KEGG reaction, so a group may be only a fragment of its pathway. Arrows are two-way because the pipeline did not curate directions.

1. L-serine hydro-lyase [adding 1-C-(indol-3-yl)glycerol 3-phosphate; L-tryptophan and glyceraldehyde-3-phosphate-forming], EC 4.2.1.20
   H2O + D-glyceraldehyde 3-phosphate + L-tryptophan zwitterion <=> L-serine + (1S,2R)-1-C-(indol-3-yl)glycerol 3-phosphate(2-)  (intracellular)
   Genes: CDPW8_2330 or CDPW8_2339 or CDPW8_2340 or MetaCyc_GHZP_2383_MONOMER or MetaCyc_GHZP_2392_MONOMER

2. (1S,2R)-1-C-(indol-3-yl)glycerol 3-phosphate D-glyceraldehyde-3-phosphate-lyase, EC 4.1.2.8, 4.2.1.20
   indole + D-glyceraldehyde 3-phosphate <=> (1S,2R)-1-C-(indol-3-yl)glycerol 3-phosphate(2-)  (intracellular)
   Genes: CDPW8_2340 or MetaCyc_GHZP_2383_MONOMER or MetaCyc_GHZP_2392_MONOMER or MetaCyc_GHZP_2393_MONOMER

3. 1-(2-Carboxyphenylamino)-1-deoxy-D-ribulose-5-phosphate carboxy-lyase(cyclizing), EC 4.1.1.48
   H(+) + 1-(2-carboxylatophenylamino)-1-deoxy-D-ribulose 5-phosphate(3-) <=> CO(2) + H2O + (1S,2R)-1-C-(indol-3-yl)glycerol 3-phosphate(2-)  (intracellular)
   Genes: CDPW8_1544 or CDPW8_2335 or MetaCyc_GHZP_1573_MONOMER or MetaCyc_GHZP_2388_MONOMER

4. prephenate hydro-lyase (decarboxylating; phenylpyruvate-forming), EC 1.3.1.12, 4.2.1.51, 4.2.1.91
   H(+) + prephenate <=> CO(2) + H2O + keto-phenylpyruvate  (intracellular)
   Genes: CDPW8_2211 or MetaCyc_GHZP_2261_MONOMER

5. L-arogenate hydro-lyase (decarboxylating; L-phenylalanine-forming), EC 4.2.1.51, 4.2.1.91
   H(+) + L-arogenate(1-) <=> CO(2) + H2O + L-phenylalanine  (intracellular)
   Genes: CDPW8_2211

6. Prephenate:NAD+ oxidoreductase(decarboxylating), EC 1.3.1.12, 1.3.1.43, 1.3.1.52
   prephenate + NAD(+) <=> NADH(2-) + CO(2) + 3-(4-hydroxyphenyl)pyruvate  (intracellular)
   Genes: CDPW8_0261 or MetaCyc_GHZP_263_MONOMER

7. L-tyrosine:2-oxoglutarate aminotransferase, EC 2.6.1.1, 2.6.1.5, 2.6.1.57, 2.6.1.9
   2-oxoglutarate + L-tyrosine zwitterion <=> 3-(4-hydroxyphenyl)pyruvate + L-glutamate  (intracellular)
   Genes: CDPW8_0139 or CDPW8_1554 or CDPW8_1673

8. Prephenate:NADP+ oxidoreductase(decarboxylating), EC 1.3.1.13, 1.3.1.43
   CO(2) + 3-(4-hydroxyphenyl)pyruvate + NADPH <=> NADP(+) + prephenate  (intracellular)
   Genes: CDPW8_0261 or MetaCyc_GHZP_263_MONOMER

9. Shikimate:NADP+ 3-oxidoreductase, EC 1.1.1.25, 1.1.1.282
   H(+) + NADPH + 3-Dehydroshikimate <=> NADP(+) + shikimate  (intracellular)
   Genes: CDPW8_0971 or CDPW8_1322 or MetaCyc_GHZP_985_MONOMER or MetaCyc_GHZP_1346_MONOMER

10. ATP:shikimate 3-phosphotransferase, EC 2.7.1.71
   H(+) + 3-phosphoshikimate + ADP <=> ATP + shikimate  (intracellular)
   Genes: CDPW8_1320 or MetaCyc_GHZP_1344_MONOMER

11. Shikimate:pyrroloquinoline-quinone 3-oxidoreductase, EC 1.1.5.8, 1.1.99.25
   3-Dehydroshikimate + pyrroloquinoline quinol(3-) <=> pyrroloquinoline quinone + shikimate  (intracellular)
   Genes: CDPW8_0971 or CDPW8_1322

12. shikimate:NAD+ 3-oxidoreductase, EC 1.1.1.-, 1.1.1.25, 1.1.1.282
   H(+) + NADH(2-) + 3-Dehydroshikimate <=> shikimate + NAD(+)  (intracellular)
   Genes: CDPW8_0971 or CDPW8_1322

13. L-phenylalanine:NAD+ oxidoreductase (deaminating), EC 1.4.1.20, 1.4.1.9
   H2O + NAD(+) + L-phenylalanine <=> H(+) + NADH(2-) + NH4(+) + keto-phenylpyruvate  (intracellular)
   Genes: CDPW8_0139 or CDPW8_1554 or CDPW8_1673

14. chorismate pyruvate-lyase (amino-accepting; anthranilate-forming), EC 4.1.3.27
   H(+) + anthranilate + H2O + pyruvate <=> NH4(+) + chorismate(2-)  (intracellular)
   Genes: CDPW8_2332 or CDPW8_2333

15. 5-O-(1-Carboxyvinyl)-3-phosphoshikimate phosphate-lyase (chorismate-forming), EC 4.2.3.5
   chorismate(2-) + phosphate <=> 5-O-(1-carboxylatovinyl)-3-phosphonatoshikimate  (intracellular)
   Genes: CDPW8_1321 or MetaCyc_GHZP_1345_MONOMER

16. Phosphoenolpyruvate:3-phosphoshikimate 5-O-(1-carboxyvinyl)-transferase, EC 2.5.1.19
   3-phosphoshikimate + phosphoenolpyruvate <=> 5-O-(1-carboxylatovinyl)-3-phosphonatoshikimate + phosphate  (intracellular)
   Genes: CDPW8_0708 or MetaCyc_GHZP_715_MONOMER

17. Chorismate pyruvate-lyase (amino-accepting), EC 4.1.3.27
   H(+) + anthranilate + pyruvate + L-glutamate <=> chorismate(2-) + L-glutamine zwitterion  (intracellular)
   Genes: CDPW8_2332 or CDPW8_2333 or MetaCyc_GHZP_2385_MONOMER

18. Chorismate pyruvatemutase, EC 5.4.99.5
   chorismate(2-) <=> prephenate  (intracellular)
   Genes: CDPW8_0806 or MetaCyc_GHZP_818_MONOMER

19. L-Phenylalanine:oxygen oxidoreductase (deaminating), EC 1.4.3.2
   H2O + dioxygen + L-phenylalanine <=> NH4(+) + keto-phenylpyruvate + hydrogen peroxide  (intracellular)
   Genes: CDPW8_0139 or CDPW8_1554 or CDPW8_1673

20. L-Tyrosine:oxygen oxidoreductase (deaminating), EC 1.4.3.2
   H(+) + H2O + dioxygen + L-tyrosine zwitterion <=> H(+) + NH4(+) + 3-(4-hydroxyphenyl)pyruvate + hydrogen peroxide  (intracellular)
   Genes: CDPW8_0139 or CDPW8_1554 or CDPW8_1673

21. L-tyrosine:pyruvate aminotransferase, EC 2.6.1.58
   pyruvate + L-tyrosine zwitterion <=> 3-(4-hydroxyphenyl)pyruvate + L-alanine zwitterion  (intracellular)
   Genes: CDPW8_0139 or CDPW8_1554 or CDPW8_1673

22. L-phenylalanine:pyruvate aminotransferase, EC 2.6.1.58
   pyruvate + L-phenylalanine <=> keto-phenylpyruvate + L-alanine zwitterion  (intracellular)
   Genes: CDPW8_0139 or CDPW8_1554 or CDPW8_1673

23. L-Phenylalanine:2-oxoglutarate aminotransferase, EC 2.6.1.1, 2.6.1.24, 2.6.1.42, 2.6.1.5, 2.6.1.57, 2.6.1.58, 2.6.1.60, 2.6.1.7, 2.6.1.9
   2-oxoglutarate + L-phenylalanine <=> keto-phenylpyruvate + L-glutamate  (intracellular)
   Genes: CDPW8_0139 or CDPW8_1554 or CDPW8_1673 or MetaCyc_GHZP_277_MONOMER

24. L-serine hydro-lyase (adding indole; L-tryptophan-forming), EC 4.2.1.122, 4.2.1.20
   H2O + L-tryptophan zwitterion <=> indole + L-serine  (intracellular)
   Genes: CDPW8_2330 or CDPW8_2339 or CDPW8_2340 or MetaCyc_GHZP_2383_MONOMER or MetaCyc_GHZP_2392_MONOMER

25. Phosphoenolpyruvate:D-erythrose-4-phosphate C-(1-carboxyvinyl)transferase (phosphate hydrolysing, 2-carboxy-2-oxoethyl-forming), EC 2.5.1.54, 4.1.2.15
   H2O + D-erythrose 4-phosphate(2-) + phosphoenolpyruvate <=> 7-phospho-2-dehydro-3-deoxy-D-arabino-heptonate + phosphate  (intracellular)
   Genes: CDPW8_1606 or MetaCyc_GHZP_1635_MONOMER

26. 2-Dehydro-3-deoxy-D-arabino-heptonate 7-phosphate phosphate-lyase (cyclyzing), EC 4.2.3.4, 4.6.1.3
   (-)-3-dehydroquinate + phosphate <=> 7-phospho-2-dehydro-3-deoxy-D-arabino-heptonate  (intracellular)
   Genes: CDPW8_1319 or MetaCyc_GHZP_1343_MONOMER

27. N-(5-Phospho-D-ribosyl)anthranilate:pyrophosphate phosphoribosyl-transferase, EC 2.4.2.18
   anthranilate + 5-phosphoribosyl diphosphate <=> diphosphate(3-) + N-(5-phosphonato-beta-D-ribosyl)anthranilate  (intracellular)
   Genes: CDPW8_2334 or MetaCyc_GHZP_2386_MONOMER or MetaCyc_GHZP_2387_MONOMER

28. N-(5-Phospho-beta-D-ribosyl)anthranilate ketol-isomerase, EC 5.3.1.24
   N-(5-phosphonato-beta-D-ribosyl)anthranilate <=> 1-(2-carboxylatophenylamino)-1-deoxy-D-ribulose 5-phosphate(3-)  (intracellular)
   Genes: CDPW8_1549 or CDPW8_2335 or MetaCyc_GHZP_2388_MONOMER

29. 3-Dehydroquinate hydro-lyase, EC 4.2.1.10
   H2O + 3-Dehydroshikimate <=> (-)-3-dehydroquinate  (intracellular)
   Genes: CDPW8_1318 or MetaCyc_GHZP_1342_MONOMER